# O-Antigen nucleotide sugar biosynthesis - Lactiplantibacillus plantarum WCFS1
KEGG pathway lpl00541
Organism: Lactiplantibacillus plantarum WCFS1 (Prokaryotes > Bacteria > Bacilli > Lactiplantibacillus)
Genes are placed on KEGG's reference pathway by orthology. The organism may not use every step.
Class: Metabolism > Glycan biosynthesis and metabolism

[dTDP-L-Rha biosynthesis, Glc-1P => dTDP-L-Rha (module M00793, complete in this genome)]
1) D-Glucose 1-phosphate => dTDP-glucose. dTTP + D-Glucose 1-phosphate <=> Diphosphate + dTDP-glucose (R02328, EC 2.7.7.24). Catalysed by glucose-1-phosphate thymidylyltransferase: rfbA (lp_1186).
2) dTDP-glucose => dTDP-4-oxo-6-deoxy-D-glucose. dTDP-glucose <=> dTDP-4-oxo-6-deoxy-D-glucose + H2O (R06513, EC 4.2.1.46). Catalysed by dTDP-glucose 4,6-dehydratase: rfbB (lp_1189).
3) dTDP-4-oxo-6-deoxy-D-glucose <=> dTDP-4-dehydro-beta-L-rhamnose (R06514, EC 5.1.3.13). Catalysed by dTDP-4-dehydrorhamnose 3,5-epimerase: rfbC (lp_1188).
4) dTDP-4-dehydro-beta-L-rhamnose => dTDP-L-rhamnose. dTDP-L-rhamnose + NADP+ <=> dTDP-4-dehydro-beta-L-rhamnose + NADPH + H+ (R02777, EC 1.1.1.133). Catalysed by dTDP-4-dehydrorhamnose reductase: rfbD (lp_1190).

[Further reactions]
  UDP-N-acetyl-alpha-D-glucosamine <=> UDP-N-acetyl-D-mannosamine (R00420, EC 5.1.3.14). Catalysed by UDP-N-acetylglucosamine 2-epimerase (non-hydrolysing): lp_1173.
  D-Glucose 1-phosphate <=> UDP-glucose. UTP + D-Glucose 1-phosphate <=> Diphosphate + UDP-glucose (R00289, EC 2.7.7.9). Catalysed by UTP--glucose-1-phosphate uridylyltransferase: galU (lp_0757).
  N-Acetyl-alpha-D-glucosamine 1-phosphate => UDP-N-acetyl-alpha-D-glucosamine. UTP + N-Acetyl-alpha-D-glucosamine 1-phosphate <=> Diphosphate + UDP-N-acetyl-alpha-D-glucosamine (R00416, EC 2.7.7.23). Catalysed by bifunctional UDP-N-acetylglucosamine pyrophosphorylase / glucosamine-1-phosphate N-acetyltransferase: glmU (lp_0467).

[Other genes on the map]
  galE1 (lp_0709): UDP-glucose 4-epimerase [K01784; EC 5.1.3.2]
  cps2D (lp_1200): UDP N-acetyl glucosamine 4-epimerase, NAD dependent [K01784; EC 5.1.3.2]
  cps4D (lp_2105): UDP N-acetyl glucosamine 4-epimerase, NAD dependent [K01784; EC 5.1.3.2]
  galE2 (lp_3481): UDP-glucose 4-epimerase [K01784; EC 5.1.3.2]
  glf1 (lp_1176): UDP-galactopyranose mutase [K01854; EC 5.4.99.9]
  glf2 (lp_1219): UDP-galactopyranose mutase [K01854; EC 5.4.99.9]
  pmi (lp_2384): mannose-6-phosphate isomerase [K01809; EC 5.3.1.8]

[Modules complete in this genome]
  dTDP-L-Rha biosynthesis, Glc-1P => dTDP-L-Rha (M00793)
